Model Exported from COBRA Toolbox (hongzhonglu/yeast_GEM_multi_omics_analysis): Tryptophan metabolism
Organism: Saccharomyces cerevisiae S288C
11 reactions and 11 genes.

- H2O + indol-3-ylacetaldehyde + NAD -> 2 H+ + indole-3-acetate + NADH in the cytoplasm. aldehyde dehydrogenase (indole-3-acetaldehyde, NAD), encoded by ALD4 [YOR374W].
- H2O + indol-3-ylacetaldehyde + NADP(+) -> 2 H+ + indole-3-acetate + NADPH in the cytoplasm. aldehyde dehydrogenase (indole-3-acetaldehyde, NADP), encoded by ALD5 [YER073W] or ALD4 [YOR374W].
- H+ + indole-3-pyruvate -> carbon dioxide + indol-3-ylacetaldehyde in the cytoplasm. indole-3-pyruvate decarboxylase, encoded by PDC6 [YGR087C] or PDC1 [YLR044C] or PDC5 [YLR134W].
- H2O + indol-3-ylacetaldehyde + NADP(+) -> 2 H+ + indole-3-acetate + NADPH in the cytoplasm. aldehyde dehydrogenase (indole-3-acetaldehyde, NADP), encoded by ALD6 [YPL061W].
- L-tryptophan + oxygen -> N-formyl-L-kynurenine in the cytoplasm. L-tryptophan:oxygen 2,3-oxidoreductase (decyclizing), encoded by BNA2 [YJR078W].
- H2O + N-formyl-L-kynurenine -> formate + H+ + L-kynurenine in the cytoplasm. N-formyl-L-kynurenine amidohydrolase, encoded by BNA7 [YDR428C].
- H+ + L-kynurenine + NADPH + oxygen -> 3-hydroxy-L-kynurenine + H2O + NADP(+) in the cytoplasm. kynurenine 3-monooxygenase, encoded by BNA4 [YBL098W].
- 3-hydroxy-L-kynurenine + H2O -> 3-hydroxyanthranilate + H+ + L-alanine in the cytoplasm. 3-hydroxy-L-kynurenine hydrolase, encoded by BNA5 [YLR231C]. model.S(601,40) curated (PR #222)
- 3-hydroxyanthranilate + oxygen -> 2-amino-3-carboxymuconate-6-semialdehyde in the cytoplasm. 3-hydroxyanthranilate 3,4-dioxygenase, encoded by BNA1 [YJR025C]. KEGG ID curated (PR #220) | model.S(601,42) curated (PR #222)
- 2-amino-3-carboxymuconate-6-semialdehyde -> H+ + H2O + quinolinate in the cytoplasm. spontaneous 2-amino-3-carboxymuconate-6-semialdehyde to quinolinate, no gene assigned. model.S(601,849) curated (PR #222)
- 2 H+ + NADPH + kynurenic acid -> H2O + NADP(+) + quinaldic acid in the cytoplasm. spontaneous kynurenic acid to quinaldic acid, no gene assigned. MetaNetX ID curated (PR #220) | KEGG ID curated (PR #220) | model.S(951,848) curated (PR #222) | model.S(955,848) curated (PR #222) | model.S(610,848) curated (PR #222) | model.S(601,848) curated (PR #222)

Genes: BNA5, BNA1, ALD4, ALD6, ALD5, PDC6, PDC1, PDC5, BNA4, BNA2, BNA7